A KEGG organism pathway
Organism: Clostridium scatologenes (Prokaryotes > Bacteria > Clostridia > Clostridium)
Derived from the reference map by orthology, which does not show that the pathway is active here.

## Reaction sequence 1
1) D-Fructose 6-phosphate => D-Glucosamine 6-phosphate. L-Glutamine + D-Fructose 6-phosphate <=> L-Glutamate + D-Glucosamine 6-phosphate (R00768, EC 2.6.1.16). Catalysed by glutamine---fructose-6-phosphate transaminase (isomerizing): CSCA_4359.
2) D-Glucosamine 6-phosphate => alpha-D-Glucosamine 1-phosphate. alpha-D-Glucosamine 1-phosphate <=> D-Glucosamine 6-phosphate (R02060, EC 5.4.2.10). Catalysed by phosphoglucosamine mutase: CSCA_4354.
3) alpha-D-Glucosamine 1-phosphate => N-Acetyl-alpha-D-glucosamine 1-phosphate. Acetyl-CoA + alpha-D-Glucosamine 1-phosphate <=> CoA + N-Acetyl-alpha-D-glucosamine 1-phosphate (R05332, EC 2.3.1.157). Catalysed by bifunctional UDP-N-acetylglucosamine pyrophosphorylase / glucosamine-1-phosphate N-acetyltransferase: CSCA_4222.
4) N-Acetyl-alpha-D-glucosamine 1-phosphate => UDP-N-acetyl-alpha-D-glucosamine. UTP + N-Acetyl-alpha-D-glucosamine 1-phosphate <=> Diphosphate + UDP-N-acetyl-alpha-D-glucosamine (R00416, EC 2.7.7.23). Catalysed by bifunctional UDP-N-acetylglucosamine pyrophosphorylase / glucosamine-1-phosphate N-acetyltransferase: CSCA_4222.
5) UDP-N-acetyl-alpha-D-glucosamine => UDP-N-acetyl-3-(1-carboxyvinyl)-D-glucosamine. Phosphoenolpyruvate + UDP-N-acetyl-alpha-D-glucosamine <=> UDP-N-acetyl-3-(1-carboxyvinyl)-D-glucosamine + Orthophosphate (R00660, EC 2.5.1.7). Catalysed by UDP-N-acetylglucosamine 1-carboxyvinyltransferase: CSCA_3909, CSCA_4192.
6) UDP-N-acetyl-3-(1-carboxyvinyl)-D-glucosamine => UDP-N-acetylmuramate. UDP-N-acetylmuramate + NAD+ <=> UDP-N-acetyl-3-(1-carboxyvinyl)-D-glucosamine + NADH + H+ (R03191, EC 1.3.1.98). Catalysed by UDP-N-acetylmuramate dehydrogenase: CSCA_4411. Alternatively: UDP-N-acetylmuramate + NADP+ <=> UDP-N-acetyl-3-(1-carboxyvinyl)-D-glucosamine + NADPH + H+ (R03192, EC 1.3.1.98). Catalysed by UDP-N-acetylmuramate dehydrogenase: CSCA_4411.

## Reaction sequence 2
1) UDP-N-acetyl-alpha-D-glucosamine => UDP-N-acetyl-2-amino-2-deoxy-D-glucuronate. UDP-N-acetyl-alpha-D-glucosamine + 2 NAD+ + H2O <=> UDP-N-acetyl-2-amino-2-deoxy-D-glucuronate + 2 NADH + 2 H+ (R00421, EC 1.1.1.136). Catalysed by UDP-N-acetyl-D-glucosamine dehydrogenase: CSCA_4788.
2) UDP-N-acetyl-2-amino-2-deoxy-D-glucuronate => UDP-2-acetamido-2-deoxy-alpha-D-ribo-hex-3-uluronate. UDP-N-acetyl-2-amino-2-deoxy-D-glucuronate + NAD+ <=> UDP-2-acetamido-2-deoxy-alpha-D-ribo-hex-3-uluronate + NADH + H+ (R10140, EC 1.1.1.335). Catalysed by UDP-N-acetyl-2-amino-2-deoxyglucuronate dehydrogenase: CSCA_4789.
3) UDP-2-acetamido-2-deoxy-alpha-D-ribo-hex-3-uluronate => UDP-2-acetamido-3-amino-2,3-dideoxy-alpha-D-glucuronate. UDP-2-acetamido-2-deoxy-alpha-D-ribo-hex-3-uluronate + L-Glutamate <=> UDP-2-acetamido-3-amino-2,3-dideoxy-alpha-D-glucuronate + 2-Oxoglutarate (R10141, EC 2.6.1.98). Catalysed by UDP-2-acetamido-2-deoxy-ribo-hexuluronate aminotransferase: CSCA_2664.
4) UDP-2-acetamido-3-amino-2,3-dideoxy-alpha-D-glucuronate => UDP-2,3-diacetamido-2,3-dideoxy-alpha-D-glucuronate. Acetyl-CoA + UDP-2-acetamido-3-amino-2,3-dideoxy-alpha-D-glucuronate <=> CoA + UDP-2,3-diacetamido-2,3-dideoxy-alpha-D-glucuronate (R10100, EC 2.3.1.201). Catalysed by UDP-2-acetamido-3-amino-2,3-dideoxy-glucuronate N-acetyltransferase: CSCA_4790.
5) UDP-2,3-diacetamido-2,3-dideoxy-alpha-D-glucuronate <=> UDP-2,3-diacetamido-2,3-dideoxy-alpha-D-mannuronate (R09600, EC 5.1.3.23). Catalysed by UDP-GlcNAc3NAcA epimerase: CSCA_4791.

## Reaction sequence 3
1) alpha-D-Glucose => alpha-D-Glucose 6-phosphate. ATP + alpha-D-Glucose <=> ADP + alpha-D-Glucose 6-phosphate (R01786, EC 2.7.1.2). Catalysed by glucokinase: CSCA_3244, CSCA_3797.
2) alpha-D-Glucose 6-phosphate => D-Glucose 1-phosphate. D-Glucose 1-phosphate <=> alpha-D-Glucose 6-phosphate (R00959, EC 5.4.2.2). Catalysed by phosphoglucomutase: CSCA_4777.
3) D-Glucose 1-phosphate => UDP-glucose. UTP + D-Glucose 1-phosphate <=> Diphosphate + UDP-glucose (R00289, EC 2.7.7.9). Catalysed by UTP--glucose-1-phosphate uridylyltransferase: CSCA_3633, CSCA_4779.

## Reaction sequence 4
1) D-Fructose 6-phosphate <=> D-Mannose 6-phosphate. D-Mannose 6-phosphate <=> D-Fructose 6-phosphate (R00772, EC 5.3.1.8). Catalysed by mannose-6-phosphate isomerase: CSCA_0874.
2) D-Mannose 6-phosphate <=> D-Mannose 1-phosphate (R01818, EC 5.4.2.8). Catalysed by mannose-1-phosphate guanylyltransferase / phosphomannomutase: CSCA_3607.
3) D-Mannose 1-phosphate => GDP-mannose. GTP + D-Mannose 1-phosphate <=> Diphosphate + GDP-mannose (R00885, EC 2.7.7.13). Catalysed by mannose-1-phosphate guanylyltransferase: CSCA_0026, CSCA_0301, CSCA_3966; mannose-1-phosphate guanylyltransferase / phosphomannomutase: CSCA_3607.

## Reaction sequence 5
1) GDP-mannose => GDP-4-dehydro-6-deoxy-D-mannose. GDP-mannose <=> GDP-4-dehydro-6-deoxy-D-mannose + H2O (R00888, EC 4.2.1.47). Catalysed by GDPmannose 4,6-dehydratase: CSCA_0029.
2) GDP-4-dehydro-6-deoxy-D-mannose => GDP-L-fucose. GDP-L-fucose + NADP+ <=> GDP-4-dehydro-6-deoxy-D-mannose + NADPH + H+ (R05692, EC 1.1.1.271). Catalysed by GDP-L-fucose synthase: CSCA_0030.

## Reaction sequence 6
1) UDP-glucose <=> UDP-alpha-D-galactose (R00291, EC 5.1.3.2). Catalysed by UDP-glucose 4-epimerase: CSCA_1180.
2) UDP-alpha-D-galactose <=> UDP-alpha-D-galactofuranose (R00505, EC 5.4.99.9). Catalysed by UDP-galactopyranose mutase: CSCA_2519.

## Reaction sequence 7 (genes listed for only part of it)
1) D-Glucose 1-phosphate => CDP-glucose. CTP + D-Glucose 1-phosphate <=> Diphosphate + CDP-glucose (R00956, EC 2.7.7.33). Catalysed by glucose-1-phosphate cytidylyltransferase: CSCA_4717.
2) CDP-glucose => CDP-4-dehydro-6-deoxy-D-glucose. CDP-glucose <=> CDP-4-dehydro-6-deoxy-D-glucose + H2O (R02426, EC 4.2.1.45). Catalysed by CDP-glucose 4,6-dehydratase: CSCA_4718.
3) CDP-4-dehydro-6-deoxy-D-glucose => CDP-4-dehydro-3,6-dideoxy-D-glucose. Reaction R03391 or R03392. No gene is listed for this step.
4) CDP-4-dehydro-3,6-dideoxy-D-glucose => CDP-abequose. Reaction R08711. No gene is listed for this step.

## Further reactions
  2,4-Bis(acetamido)-2,4,6-trideoxy-beta-L-altropyranose => Pseudaminic acid. 2,4-Bis(acetamido)-2,4,6-trideoxy-beta-L-altropyranose + Phosphoenolpyruvate + H2O <=> Pseudaminic acid + Orthophosphate (R09841, EC 2.5.1.97). Catalysed by pseudaminic acid synthase: CSCA_3176.
  dTDP-4-oxo-6-deoxy-D-glucose <=> dTDP-4-dehydro-beta-L-rhamnose (R06514, EC 5.1.3.13). Catalysed by dTDP-4-dehydrorhamnose 3,5-epimerase: CSCA_4714.
  UDP-N-acetyl-alpha-D-glucosamine <=> UDP-N-acetyl-D-mannosamine (R00420, EC 5.1.3.14). Catalysed by UDP-N-acetylglucosamine 2-epimerase (non-hydrolysing): CSCA_3920.
  D-Glucose 1-phosphate => ADP-glucose. ATP + D-Glucose 1-phosphate <=> Diphosphate + ADP-glucose (R00948, EC 2.7.7.27). Catalysed by glucose-1-phosphate adenylyltransferase: CSCA_2669, CSCA_2670.
  alpha-D-Glucose 6-phosphate <=> D-Fructose 6-phosphate (R13199, EC 5.3.1.9). Catalysed by glucose-6-phosphate isomerase: CSCA_4606.
  UDP-L-arabinose <=> UDP-L-arabinofuranose (R09009, EC 5.4.99.9). Catalysed by UDP-galactopyranose mutase: CSCA_2519.
  D-Fructose => D-Fructose 6-phosphate. ATP + D-Fructose <=> ADP + D-Fructose 6-phosphate (R00760, EC 2.7.1.4). Catalysed by fructokinase: CSCA_1630.

Name of this pathway: Biosynthesis of nucleotide sugars - Clostridium scatologenes
KEGG pathway csq01250
Class: Pathway map

## Modules complete in this genome
  UDP-Glc biosynthesis, Glc => UDP-Glc (M00549)
  UDP-GlcNAc biosynthesis, prokaryotes, Fru-6P => UDP-GlcNAc (M00909)
  UDP-MurNAc biosynthesis, Fru-6P => UDP-MurNAc (M00995)
  GDP-L-Fuc biosynthesis, GDP-Man => GDP-L-Fuc (M01016)
  UDP-ManNAc3NAcA biosynthesis, UDP-GlcNAc => UDP-ManNAc3NAcA (M01035)
  UDP-Galf biosynthesis, UDP-Glc => UDP-Galf (M01004)
  GDP-Man biosynthesis, Fru-6P => GDP-Man (M01000)
